One subsystem of Path2Models BMID000000142293, a genome-scale metabolic model of Streptococcus pneumoniae gamPNI0373: 9 reactions and 5 genes.
The model assigns no subsystems; reactions are grouped by the KEGG pathway of their KEGG reaction, so a group may be only a fragment of its pathway. Arrows are two-way because the pipeline did not curate directions.

1. ATP:FMN adenylyltransferase, EC 2.7.7.2
   H(+) + ATP + flavin mononucleotide <-> diphosphate(3-) + FAD  (intracellular)
   Genes: HMPREF1038_01069
   KEGG R00161

2. GTP 7,8-8,9-dihydrolase (diphosphate-forming), EC 3.5.4.25
   3 H2O + GTP <-> 2 H(+) + diphosphate(3-) + formate + 2,5-diamino-4-hydroxy-6-(5-phosphonatoribosylamino)pyrimidine(3-)  (intracellular)
   Genes: HMPREF1038_00239
   KEGG R00425

3. 2,5-Diamino-6-hydroxy-4-(5-phosphoribosylamino)-pyrimidine 2-aminohydrolase, EC 3.5.4.26
   H(+) + H2O + 2,5-diamino-4-hydroxy-6-(5-phosphonatoribosylamino)pyrimidine(3-) <-> NH4(+) + 5-amino-6-(5-phospho-D-ribosylamino)uracil  (intracellular)
   Genes: HMPREF1038_00241
   KEGG R03459

4. 5-amino-6-(5-phosphoribitylamino)uracil:NADP+ 1'-oxidoreductase, EC 1.1.1.193
   H(+) + 5-amino-6-(5-phospho-D-ribosylamino)uracil + NADPH <-> 5-amino-6-(5-phospho-D-ribitylamino)uracil + NADP(+)  (intracellular)
   Genes: HMPREF1038_00241
   KEGG R03458

5. D-ribulose 5-phosphate formate-lyase (L-3,4-dihydroxybutan-2-one 4-phosphate-forming), EC 4.1.99.12
   H(+) + 1-deoxy-L-glycero-tetrulose 4-phosphate + formate <-> D-ribulose 5-phosphate(2-)  (intracellular)
   Genes: HMPREF1038_00239
   KEGG R07281

6. ATP:riboflavin 5'-phosphotransferase, EC 2.7.1.26
   H(+) + flavin mononucleotide + ADP <-> riboflavin + ATP  (intracellular)
   Genes: HMPREF1038_01069
   KEGG R00549

7. 6,7-Dimethyl-8-(1-D-ribityl)lumazine:6,7-dimethyl-8-(1-D-ribityl)lumazine 2,3-butanediyltransferase, EC 2.5.1.9
   H(+) + riboflavin + 5-amino-6-(D-ribitylamino)uracil <-> H(+) + 2 6,7-dimethyl-8-(1-D-ribityl)lumazine  (intracellular)
   Genes: HMPREF1038_00240
   KEGG R00066

8. 5-amino-6-(D-ribitylamino)uracil butanedionetransferase, EC 2.5.1.78, 2.5.1.9
   H(+) + 6,7-dimethyl-8-(1-D-ribityl)lumazine + 2 H2O + phosphate <-> H(+) + 1-deoxy-L-glycero-tetrulose 4-phosphate + 5-amino-6-(D-ribitylamino)uracil  (intracellular)
   Genes: HMPREF1038_00238
   KEGG R04457

9. CTP:riboflavin 5'-phosphotransferase, EC 2.7.1.161
   H(+) + CDP + flavin mononucleotide <-> riboflavin + CTP(3-)  (intracellular)
   Genes: HMPREF1038_01069
   KEGG R08574

Genes: HMPREF1038_00239, HMPREF1038_01069, HMPREF1038_00241, HMPREF1038_00238, HMPREF1038_00240

Subsystem: Riboflavin metabolism